Path2Models BMID000000140847: Fatty acid degradation
Organism: Chlamydophila felis (strain Fe/C-56)
1 reaction and 1 gene.
The model assigns no subsystems; reactions are grouped by the KEGG pathway of their KEGG reaction, so a group may be only a fragment of its pathway. Arrows are two-way because the pipeline did not curate directions.

- ATP + oleate + holo-[acyl-carrier protein] <=> diphosphate(3-) + AMP + acyl-[acyl-carrier protein] in the intracellular. Long-chain-fatty-acid:[acyl-carrier-protein] ligase (AMP-forming) (EC 6.2.1.20), encoded by MetaCyc_GJCG_177_MONOMER.